SRR9274990.asm1 (Gibbons-Lab/2021_microbiome_course_data): Transport, Outer Membrane Porin
Organism: an organism or community that the file does not name
61 reactions and 1 gene.
The model file names no subsystems; reactions are grouped by the subsystem or pathway that their identifiers have in BiGG, VMH, KEGG or MetaCyc, so a group may be only a fragment of its pathway.

- L-alanine-D-glutamate-meso-2,6-diaminoheptanedioate-D-alanine [extracellular space] <-> L-alanine-D-glutamate-meso-2,6-diaminoheptanedioate-D-alanine [periplasm]. LalaDgluMdapDala (pentapeptide) transport via diffusion (extracellular to periplasm), no gene assigned. MetaNetX MNXR95051.
- 4-Aminobutanoate [extracellular space] <-> 4-Aminobutanoate [periplasm]. 4-aminobutyrate transport via diffusion (extracellular to periplasm), no gene assigned. Rhea 35035, 35036; MetaNetX MNXR94993.
- N-Acetyl-D-glucosamine [extracellular space] <-> N-Acetyl-D-glucosamine [periplasm]. N-Acetyl-D-glucosamine transport via diffusion (extracellular to periplasm), no gene assigned. MetaNetX MNXR95252.
- Adenine [extracellular space] <-> Adenine [periplasm]. Adenine transport via diffusion (extracellular to periplasm), no gene assigned. MetaNetX MNXR95445.
- 2-Aminoethylphosphonate [extracellular space] <-> 2-Aminoethylphosphonate [periplasm]. AEP transport via diffusion extracellular to periplasm, no gene assigned. MetaNetX MNXR95499.
- 2-Oxoglutarate [extracellular space] <-> 2-Oxoglutarate [periplasm]. Alpha-ketoglutarate transport via diffusion (extracellular to periplasm), no gene assigned. MetaNetX MNXR95663.
- L-Alanine [extracellular space] <-> L-Alanine [periplasm]. L-alanine transport via diffusion (extracellular to periplasm), no gene assigned. MetaNetX MNXR95706.
- N-Acetyl-D-glucosamine(anhydrous)N-Acetylmuramic acid [extracellular space] <-> N-Acetyl-D-glucosamine(anhydrous)N-Acetylmuramic acid [periplasm]. GlcNAc-anhMurNAc transport via diffusion (extracellular to periplasm), no gene assigned. MetaNetX MNXR95839.
- Arbutin [extracellular space] -> Arbutin [periplasm]. Arbutin transport via diffusion (extracellular to periplasm), no gene assigned. Rhea 35023, 35024; MetaNetX MNXR95933.
- L-Arginine [extracellular space] <-> L-Arginine [periplasm]. L-arginine transport via diffusion (extracellular to periplasm), no gene assigned. Rhea 32143, 32144; MetaNetX MNXR95951.
- L-Asparagine [extracellular space] <-> L-Asparagine [periplasm]. L-asparagine transport via diffusion (extracellular to periplasm), no gene assigned. MetaNetX MNXR96069.
- Beta-Alanine [extracellular space] <-> Beta-Alanine [periplasm]. Beta-alanine transport via diffusion (extracellular to periplasm), no gene assigned. MetaNetX MNXR95682.
- Cadmium [extracellular space] <-> Cadmium [periplasm]. Cadmium (Cd+2) transport via diffusion (extracellular to periplasm), no gene assigned. Rhea 28707, 28708; MetaNetX MNXR96499.
- Choline [extracellular space] <-> Choline [periplasm]. Choline transport via diffusion (extracellular to periplasm), no gene assigned. Rhea 32751, 32752; MetaNetX MNXR96693.
- Citrate [extracellular space] <-> Citrate [periplasm]. Citrate transport via diffusion (extracellular to periplasm), no gene assigned. Rhea 33183, 33184; MetaNetX MNXR96756.
- Cellobiose [extracellular space] <-> Cellobiose [periplasm]. Cellobiose transport transport via diffusion extracellular to periplasm, no gene assigned. MetaNetX MNXR96760.
- Chloride [extracellular space] <-> Chloride [periplasm]. Chloride (Cl-1) transport via diffusion (extracellular to periplasm), no gene assigned. Rhea 29823, 29824; MetaNetX MNXR96797.
- CO2 [extracellular space] <-> CO2 [periplasm]. CO2 transport via diffusion (extracellular to periplasm), spontaneous (no gene). MetaNetX MNXR96810.
- 1,5-Diaminopentane [extracellular space] <-> 1,5-Diaminopentane [periplasm]. 1,5-Diaminopentane transport via diffusion (extracellular to periplasm), no gene assigned. MetaNetX MNXR97147.
- Decanoate (n-C10:0) [extracellular space] <-> Decanoate (n-C10:0) [periplasm]. Decanoate transport via diffusion (extracellular to periplasm), no gene assigned. MetaNetX MNXR97181.
- D-Serine [extracellular space] <-> D-Serine [periplasm]. D-serine transport via diffusion (extracellular to periplasm), no gene assigned. Rhea 29455, 29456; MetaNetX MNXR97799.
- Ethanolamine [extracellular space] <-> Ethanolamine [periplasm]. Ethanolamine transport via diffusion (extracellular), no gene assigned. Rhea 32747, 32748; MetaNetX MNXR97974.
- Fe2+ [extracellular space] <-> Fe2+ [periplasm]. Iron (II) transport via diffusion (extracellular to periplasm), no gene assigned. Rhea 28486, 28487; MetaNetX MNXR99505.
- Iron (Fe3+) [extracellular space] <-> Iron (Fe3+) [periplasm]. Iron (III) transport via diffusion (extracellular to periplasm), no gene assigned. Rhea 34971, 34972; MetaNetX MNXR99522.
- Sn-Glycero-3-phosphoethanolamine [extracellular space] <-> Sn-Glycero-3-phosphoethanolamine [periplasm]. Glycero-3-phosphoethanolamine transport via diffusion (extracellular to periplasm), no gene assigned. MetaNetX MNXR99884.
- Glycerophosphoglycerol [extracellular space] <-> Glycerophosphoglycerol [periplasm]. Glycerophoglycerol transport via diffusion (extracellular to periplasm), no gene assigned. MetaNetX MNXR99886.
- D-Galactose [extracellular space] <-> D-Galactose [periplasm]. D-galactose transport via diffusion (extracellular to periplasm), no gene assigned. Rhea 34915, 34916; MetaNetX MNXR100025.
- Glycine betaine [extracellular space] <-> Glycine betaine [periplasm]. Glycine betaine transport via diffusion (extracellular to periplasm), no gene assigned. Rhea 28943, 28944; MetaNetX MNXR100317.
- H2O [extracellular space] <-> H2O [periplasm]. H2O transport via diffusion (extracellular to periplasm), spontaneous (no gene). Rhea 29667, 29668; MetaNetX MNXR98641.
- Hydrogen [extracellular space] <-> Hydrogen [periplasm]. Hydrogen transport via diffusion (extracellular to periplasm), no gene assigned. MetaNetX MNXR100495.
- L-Histidine [extracellular space] <-> L-Histidine [periplasm]. L-histidine transport via diffusion (extracellular to periplasm), no gene assigned. MetaNetX MNXR100649.
- L-Homoserine [extracellular space] <-> L-Homoserine [periplasm]. L-homoserine transport via diffusion (extracellular to periplasm), no gene assigned. MetaNetX MNXR100678.
- Hexanoate (n-C6:0) [extracellular space] <-> Hexanoate (n-C6:0) [periplasm]. Hexanoate transport via diffusion (extracellular to periplasm), no gene assigned. MetaNetX MNXR100750.
- Lactose [extracellular space] <-> Lactose [periplasm]. Lactose transport via diffusion (extracellular to periplasm), no gene assigned. MetaNetX MNXR101027.
- L-Lysine [extracellular space] <-> L-Lysine [periplasm]. L-lysine transport via diffusion (extracellular to periplasm), no gene assigned. MetaNetX MNXR101269.
- Methanol [extracellular space] <-> Methanol [periplasm]. Methanol transport via diffusion (extracellular to periplasm), spontaneous (no gene). Rhea 34871, 34872; MetaNetX MNXR101464.
- D-Methionine [extracellular space] <-> D-Methionine [periplasm]. D-methionine transport via diffusion (extracellular to periplasm), no gene assigned. Rhea 34911, 34912; MetaNetX MNXR101473.
- Magnesium [extracellular space] <-> Magnesium [periplasm]. Magnesium (Mg+2) transport via diffusion (extracellular to periplasm), no gene assigned. Rhea 29827, 29828; MetaNetX MNXR101507.
- S-Methyl-L-methionine [extracellular space] <-> S-Methyl-L-methionine [periplasm]. S-methyl-L-methionine transport via diffusion (extracellular to periplasm), no gene assigned. MetaNetX MNXR101659.
- Ammonium [extracellular space] <-> Ammonium [periplasm]. Ammonia transport via diffusion (extracellular to periplasm), spontaneous (no gene). Rhea 28747, 28748; MetaNetX MNXR101950.
- Nickel [extracellular space] <-> Nickel [periplasm]. Nickel transport via diffusion (extracellular to periplasm), no gene assigned. Rhea 29831, 29832; MetaNetX MNXR101958.
- O2 [extracellular space] <-> O2 [periplasm]. Oxygen transport via diffusion (extracellular to periplasm), spontaneous (no gene). MetaNetX MNXR102090.
- Octanoate (n-C8:0) [extracellular space] <-> Octanoate (n-C8:0) [periplasm]. Octanoate transport via diffusion (extracellular to periplasm), no gene assigned. Rhea 29759, 29760; MetaNetX MNXR99126.
- Phenylacetaldehyde [extracellular space] <-> Phenylacetaldehyde [periplasm]. Phenethylacetaldehyde transport via diffusion (extracellular to periplasm), no gene assigned. MetaNetX MNXR102312.
- Phenethylamine [extracellular space] <-> Phenethylamine [periplasm]. Phenethylamine transport via diffusion (extracellular to periplasm), no gene assigned. Rhea 29743, 29744; MetaNetX MNXR102462.
- L-Phenylalanine [extracellular space] <-> L-Phenylalanine [periplasm]. L-phenylalanine transport via diffusion (extracellular to periplasm), no gene assigned. Rhea 27950, 27951; MetaNetX MNXR102637.
- Propionate (n-C3:0) [extracellular space] <-> Propionate (n-C3:0) [periplasm]. Propionate transport via diffusion, no gene assigned. MetaNetX MNXR103094.
- L-Proline [extracellular space] <-> L-Proline [periplasm]. L-proline transport via diffusion (extracellular to periplasm), no gene assigned. MetaNetX MNXR103213.
- Putrescine [extracellular space] <-> Putrescine [periplasm]. Putrescine transport via diffusion (extracellular to periplasm), no gene assigned. MetaNetX MNXR103339.
- Raffinose [extracellular space] <-> Raffinose [periplasm]. Raffinose transport transport via diffusion extracellular to periplasm, no gene assigned. MetaNetX MNXR103418.
- D-Ribose [extracellular space] <-> D-Ribose [periplasm]. Ribose transport via diffusion (extracellular to periplasm), no gene assigned. MetaNetX MNXR104036.
- L-Serine [extracellular space] <-> L-Serine [periplasm]. L-serine transport via diffusion (extracellular to periplasm), no gene assigned. Rhea 35031, 35032; MetaNetX MNXR104354.
- Shikimate [extracellular space] <-> Shikimate [periplasm]. Shikimate transport via diffusion (extracellular to periplasm), no gene assigned. MetaNetX MNXR104394.
- Sulfite [extracellular space] <-> Sulfite [periplasm]. Sulfite transport via diffusion (extracellular to periplasm), no gene assigned. MetaNetX MNXR104460.
- Sucrose [extracellular space] <-> Sucrose [periplasm]. Sucrose transport transport via diffusion (extracellular to periplasm), no gene assigned. MetaNetX MNXR104641.
- Sucrose [periplasm] -> Sucrose [cytosol]. Sucrose transport via permease, encoded by k141_12_62. MetaNetX MNXR104641.
- Tetrathionate [extracellular space] <-> Tetrathionate [periplasm]. Tetrathionate transport via diffusion extracellular to periplasm, no gene assigned. MetaNetX MNXR104796.
- L-Tryptophan [extracellular space] <-> L-Tryptophan [periplasm]. L-tryptophan transport via diffusion (extracellular to periplasm), no gene assigned. MetaNetX MNXR104949.
- L-Tyrosine [extracellular space] <-> L-Tyrosine [periplasm]. L-tyrosine transport via diffusion (extracellular to periplasm), no gene assigned. MetaNetX MNXR105002.
- Uracil [extracellular space] <-> Uracil [periplasm]. Uracil transport via diffusion (extracellular to periplasm), no gene assigned. Rhea 27318, 27319; MetaNetX MNXR105147.
- D-Xylose [extracellular space] <-> D-Xylose [periplasm]. D-xylose transport via diffusion (extracellular to periplasm), no gene assigned. MetaNetX MNXR105270.